Faecimonas_gallistercoris_corn_gapFilled_adapted (ParkinsonLab/Chicken_microbiome): tRNA charging
Organism: an organism or community that the file does not name
20 reactions and 17 genes.

1. L-Tyrosine:tRNA(Tyr) ligase (AMP-forming) (rxn06280_c0), EC 6.1.1.1
   ATP + L-Tyrosine + tRNA(Tyr) <-> PPi + H+ + AMP + L-Tyrosyl-tRNA(Tyr)  (cytosol)
   Genes: k141_98_3483_2260

2. L-Alanine:tRNA(Ala) ligase (AMP-forming) (rxn06300_c0), EC 6.1.1.7
   ATP + L-Alanine + tRNA(Ala) <-> PPi + H+ + AMP + L-Alanyl-tRNA  (cytosol)

3. L-Arginine:tRNA(Arg) ligase (AMP-forming) (rxn06432_c0), EC 6.1.1.19
   ATP + L-Arginine + tRNA(Arg) <-> PPi + H+ + AMP + L-Arginyl-tRNA  (cytosol)

4. L-Asparagine:tRNA(Asn) ligase (AMP-forming) (rxn06434_c0), EC 6.1.1.22
   ATP + tRNA(Asn) + L-Asparagine <-> PPi + H+ + AMP + Asn-tRNA(Asn)  (cytosol)

5. L-Cysteine:tRNA(Cys) ligase (AMP-forming) (rxn06435_c0), EC 6.1.1.16
   ATP + L-Cysteine + tRNA(Cys) <-> PPi + H+ + AMP + L-Cysteinyl-tRNA(Cys)  (cytosol)
   Genes: k141_375_5141_3777

6. L-Glutamine:tRNA(Gln) ligase (AMP-forming) (rxn06437_c0), EC 6.1.1.18
   ATP + L-Glutamine + tRNA(Gln) <-> PPi + H+ + AMP + Gln-tRNA(Gln)  (cytosol)

7. Glycine:tRNA(Gly) ligase (AMP-forming) (rxn06438_c0), EC 6.1.1.14
   ATP + Glycine + tRNA(Gly) -> PPi + H+ + AMP + Glycyl-tRNA(Gly)  (cytosol)
   Genes: k141_111_1436_90

8. L-Histidine:tRNA(His) ligase (AMP-forming) (rxn06439_c0), EC 6.1.1.21
   ATP + L-Histidine + tRNA(His) <-> PPi + H+ + AMP + L-Histidyl-tRNA(His)  (cytosol)
   Genes: k141_313_16510_15260 or k141_383_7051_5792

9. L-Isoleucine:tRNA(Ile) ligase (AMP-forming) (rxn06440_c0), EC 6.1.1.5
   ATP + L-Isoleucine + tRNA(Ile) -> PPi + H+ + AMP + L-Isoleucyl-tRNA(Ile)  (cytosol)
   Genes: k141_403_1628_4504

10. L-Leucine:tRNA(Leu) ligase (AMP-forming) (rxn06441_c0), EC 6.1.1.4
   ATP + L-Leucine + tRNA(Leu) <-> PPi + H+ + AMP + L-Leucyl-tRNA  (cytosol)
   Genes: k141_373_2504_105

11. L-Methionine:tRNAMet ligase (AMP-forming) (rxn06443_c0), EC 6.1.1.10
   ATP + L-Methionine + tRNA(Met) <-> PPi + H+ + AMP + L-Methionyl-tRNA  (cytosol)
   Genes: k141_290_6183_4687

12. L-Phenylalanine:tRNA(Ala) ligase (AMP-forming) (rxn06444_c0), EC 6.1.1.20
   ATP + L-Phenylalanine + tRNA(Phe) <-> PPi + H+ + AMP + L-Phenylalanyl-tRNA(Phe)  (cytosol)
   Genes: k141_322_7772_8755 and k141_322_8775_11141

13. L-Proline:tRNA(Pro) ligase (AMP-forming) (rxn06445_c0), EC 6.1.1.15
   ATP + L-Proline + tRNA(Pro) <-> PPi + 2 H+ + AMP + L-Prolyl-tRNA(Pro)  (cytosol)
   Genes: k141_346_22614_24320

14. L-Serine:tRNA(Ser) ligase (AMP-forming) (rxn06446_c0), EC 6.1.1.11
   ATP + L-Serine + tRNA(Ser) <-> PPi + 2 H+ + AMP + L-Seryl-tRNA(Ser)  (cytosol)
   Genes: k141_353_13177_14448

15. L-Threonine:tRNA(Thr) ligase (AMP-forming) (rxn06447_c0), EC 6.1.1.3
   ATP + L-Threonine + tRNA(Thr) <-> PPi + 2 H+ + AMP + L-Threonyl-tRNA(Thr)  (cytosol)
   Genes: k141_311_22342_20612

16. L-Tryptophan -tRNA(Trp) ligase (AMP-forming) (rxn06448_c0), EC 6.1.1.2
   ATP + L-Tryptophan + tRNA(Trp) -> PPi + H+ + AMP + L-Tryptophanyl-tRNA(Trp)  (cytosol)
   Genes: k141_385_18304_19290

17. L-Valine:tRNAVal ligase (AMP-forming) (rxn06449_c0), EC 6.1.1.9
   ATP + L-Valine + tRNA(Val) <-> PPi + H+ + AMP + L-Valyl-tRNA(Val)  (cytosol)
   Genes: k141_403_1628_4504

18. L-Aspartate:tRNA(Asp) ligase (AMP-forming) (rxn06936_c0), EC 6.1.1.23, 6.1.1.12
   ATP + L-Aspartate + tRNA(Asp) <-> PPi + H+ + AMP + L-Aspartyl-tRNA(Asp)  (cytosol)
   Genes: k141_383_5284_3542

19. L-Glutamate:tRNA(Glu) ligase (AMP-forming) (rxn06937_c0), EC 6.1.1.17
   ATP + L-Glutamate + tRNA-Glu -> PPi + H+ + AMP + L-Glutamyl-tRNA-Glu  (cytosol)
   Genes: k141_233_5157_6683

20. Lysyl-tRNA synthetase (rxn08857_c0), EC 6.1.1.6
   ATP + L-Lysine + tRNA(Lys) <-> PPi + H+ + AMP + L-Lysine-tRNA (Lys)  (cytosol)
   Genes: k141_375_10972_9500